Glycerophospholipid metabolism in Enterobacter cloacae EcWSU1
Subsystem of Path2Models BMID000000141065, a genome-scale metabolic model of Enterobacter cloacae EcWSU1. It holds 29 reactions and 39 genes.
The model assigns no subsystems; reactions are grouped by the KEGG pathway of their KEGG reaction, so a group may be only a fragment of its pathway. Arrows are two-way because the pipeline did not curate directions.

- H(+) + CMP + 3-sn-phosphatidyl-L-serine <=> a CDP-diacylglycerol + L-serine in the intracellular. CDP-diacylglycerol:L-serine 3-phosphatidyltransferase (EC 2.7.8.8), encoded by EcWSU1_03397 or MetaCyc_GHCE_3463_MONOMER.
- H(+) + diphosphate(3-) + a CDP-diacylglycerol <=> H(+) + a 1,2-diacylglycerol-3-phosphate + CTP(3-) in the intracellular. CTP:phosphatidate cytidyltransferase (EC 2.7.7.41), encoded by EcWSU1_00786 or MetaCyc_GHCE_807_MONOMER.
- a 1,2-diacylglycerol-3-phosphate + CoA <=> 1-acyl-sn-glycerol 3-phosphate + acyl-CoA in the intracellular. acyl-CoA:1-acyl-sn-glycerol-3-phosphate 2-O-acyltransferase (EC 2.3.1.51), encoded by EcWSU1_03803 or MetaCyc_GHCE_3882_MONOMER.
- CoA + 1-acyl-sn-glycerol 3-phosphate <=> acyl-CoA + sn-glycerol 3-phosphate(2-) in the intracellular. acyl-CoA:sn-glycerol-3-phosphate 1-O-acyltransferase (EC 2.3.1.15), encoded by EcWSU1_00259 or EcWSU1_01683 or EcWSU1_03840 or MetaCyc_GHCE_268_MONOMER or MetaCyc_GHCE_3919_MONOMER.
- H2O + sn-glycero-3-phosphoethanolamine zwitterion <=> H(+) + ethanolamine + sn-glycerol 3-phosphate(2-) in the intracellular. sn-Glycero-3-phosphoethanolamine glycerophosphohydrolase (EC 3.1.4.2, 3.1.4.46), encoded by EcWSU1_03126 or EcWSU1_04225.
- ethanolamine + 3-sn-phosphatidyl-L-serine <=> sn-glycero-3-phosphoethanolamine zwitterion + L-serine in the intracellular. L-1-phosphatidylethanolamine:L-serine phosphatidyltransferase (EC 2.7.8.29), encoded by EcWSU1_00363.
- H2O + sn-glycero-3-phosphoethanolamine zwitterion <=> H(+) + fatty acid anion + 1-acyl-sn-glycero-3-phosphoethanolamine in the intracellular. Phosphatidylethanolamine 2-acylhydrolase (EC 3.1.1.4), encoded by EcWSU1_04360.
- H(+) + 2-acylglycerophosphocholine + fatty acid anion <=> H(+) + a 1,2-diacyl-sn-glycero-3-phosphocholine + H2O in the intracellular. Phosphatidylcholine 1-acylhydrolase (EC 3.1.1.32), encoded by EcWSU1_04360 or MetaCyc_GHCE_4453_MONOMER.
- H(+) + fatty acid anion + 1-acylglycerophosphocholine <=> H(+) + a 1,2-diacyl-sn-glycero-3-phosphocholine + H2O in the intracellular. Phosphatidylcholine 2-acylhydrolase (EC 3.1.1.4), encoded by EcWSU1_04360.
- H2O + 3-sn-phosphatidyl-L-serine <=> 2-acyl-sn-glycero-3-phosphoserine + fatty acid anion in the intracellular. Phosphatidylserine 1-acylhydrolase (EC 3.1.1.32), encoded by EcWSU1_04360.
- H2O + sn-glycero-3-phosphoethanolamine zwitterion <=> H(+) + fatty acid anion + 2-acyl-sn-glycero-3-phosphoethanolamine in the intracellular. Phosphatidylethanolamine 1-acylhydrolase (EC 3.1.1.32), encoded by EcWSU1_04360 or MetaCyc_GHCE_4453_MONOMER.
- H2O + 1-acyl-sn-glycero-3-phosphoethanolamine <=> H(+) + sn-glycero-3-phosphoethanolamine zwitterion + fatty acid anion in the intracellular. 1-Acyl-sn-glycero-3-phosphoethanolamine aldehydohydrolase (EC 3.1.1.5), encoded by EcWSU1_04356.
- H2O + 2-acyl-sn-glycero-3-phosphoethanolamine <=> sn-glycero-3-phosphoethanolamine zwitterion + fatty acid anion in the intracellular. L-2-Lysophosphatidylethanolamine aldehydohydrolase (EC 3.1.1.5), encoded by EcWSU1_04356.
- H2O + 2-acylglycerophosphocholine <=> H(+) + L-alpha-glycerophosphocholine + fatty acid anion in the intracellular. R02744 (EC 3.1.1.5), encoded by EcWSU1_04356 or MetaCyc_GHCE_4449_MONOMER.
- H2O + 1-acylglycerophosphocholine <=> L-alpha-glycerophosphocholine + fatty acid anion in the intracellular. 1-Acyl-sn-glycero-3-phosphocholine acylhydrolase (EC 3.1.1.4, 3.1.1.5), encoded by EcWSU1_04356.
- H2O + L-alpha-glycerophosphocholine <=> H(+) + sn-glycerol 3-phosphate(2-) + choline in the intracellular. sn-Glycero-3-phosphocholine glycerophosphohydrolase (EC 3.1.4.2, 3.1.4.46), encoded by EcWSU1_03126 or EcWSU1_04225.
- H(+) + NADH(2-) + glycerone phosphate <=> sn-glycerol 3-phosphate(2-) + NAD(+) in the intracellular. sn-Glycerol-3-phosphate:NAD+ 2-oxidoreductase (EC 1.1.1.261, 1.1.1.8, 1.1.1.94), encoded by EcWSU1_00131.
- H(+) + NADPH + glycerone phosphate <=> NADP(+) + sn-glycerol 3-phosphate(2-) in the intracellular. sn-Glycerol-3-phosphate:NADP+ 2-oxidoreductase (EC 1.1.1.261, 1.1.1.94), encoded by EcWSU1_00131 or MetaCyc_GHCE_132_MONOMER.
- H(+) + sn-glycerol 3-phosphate(2-) + FAD <=> H(+) + FADH2 + glycerone phosphate in the intracellular. sn-Glycerol-3-phosphate:(acceptor) 2-oxidoreductase (EC 1.1.5.3, 1.1.99.5), encoded by EcWSU1_03128 or EcWSU1_03129 or EcWSU1_03130 or EcWSU1_04209.
- H2O + 3-(3-sn-phosphatidyl)-sn-glycerol 1-phosphate <=> sn-glycerol 3-phosphate(2-) + phosphate in the intracellular. Phosphatidylglycerophosphate phosphohydrolase (EC 3.1.3.27), encoded by EcWSU1_02503 or MetaCyc_GHCE_2552_MONOMER.
- H(+) + CMP + 3-(3-sn-phosphatidyl)-sn-glycerol 1-phosphate <=> a CDP-diacylglycerol + sn-glycerol 3-phosphate(2-) in the intracellular. CDP-diacylglycerol:sn-glycerol-3-phosphate 3-phosphatidyltransferase (EC 2.7.8.5), encoded by EcWSU1_02853 or MetaCyc_GHCE_2907_MONOMER.
- H2O + a CDP-diacylglycerol <=> 2 H(+) + a 1,2-diacylglycerol-3-phosphate + CMP in the intracellular. CDP-diacylglycerol phosphatidylhydrolase (EC 3.6.1.26), encoded by EcWSU1_04444 or MetaCyc_GHCE_4548_MONOMER.
- H(+) + a 1,2-diacylglycerol-3-phosphate + ADP <=> ATP + 1,2-diacyl-sn-glycerol in the intracellular. ATP:1,2-diacylglycerol 3-phosphotransferase (EC 2.7.1.107), encoded by EcWSU1_00260 or MetaCyc_GHCE_269_MONOMER.
- 1,2-diacyl-sn-glycerol + phosphate <=> a 1,2-diacylglycerol-3-phosphate + H2O in the intracellular. 1,2-diacyl-sn-glycerol 3-phosphate phosphohydrolase (EC 3.1.3.4, 3.1.3.81), encoded by EcWSU1_00260.
- H(+) + a 1,2-diacylglycerol-3-phosphate + CDP <=> 1,2-diacyl-sn-glycerol + CTP(3-) in the intracellular. CTP:1,2-diacyl-sn-glycerol 3-phosphotransferase (EC 2.7.1.174), encoded by EcWSU1_00260.
- H(+) + CMP + a cardiolipin <=> a CDP-diacylglycerol + sn-glycerol 3-phosphate(2-) in the intracellular. CDP-diacylglycerol:phosphatidylglycerol 3-phosphatidyltransferase (EC 2.7.8.-, 2.7.8.5), encoded by EcWSU1_01332 or EcWSU1_02579 or MetaCyc_GHCE_1374_MONOMER or MetaCyc_GHCE_2628_MONOMER.
- alditol + a cardiolipin <=> 2 sn-glycerol 3-phosphate(2-) in the intracellular. R07390 (EC 2.7.8.-), encoded by EcWSU1_01332 or EcWSU1_02579 or MetaCyc_GHCE_1374_MONOMER or MetaCyc_GHCE_2628_MONOMER.
- H(+) + 3-sn-phosphatidyl-L-serine <=> CO(2) + sn-glycero-3-phosphoethanolamine zwitterion in the intracellular. Phsophatidyl-L-serine carboxy-lyase (EC 4.1.1.65), encoded by EcWSU1_00363 or MetaCyc_GHCE_377_MONOMER.
- 2-acyl-sn-glycero-3-phosphoethanolamine + acyl-[acyl-carrier protein] <=> sn-glycero-3-phosphoethanolamine zwitterion + holo-[acyl-carrier protein] in the intracellular. 2-Acyl-sn-glycero-3-phosphoethanolamine O-acyltransferase (EC 2.3.1.40), encoded by EcWSU1_03636 or MetaCyc_GHCE_3713_MONOMER.